# Metabolic pathways - Salipaludibacillus sp. LMS25 (part 2 of 7)
KEGG pathway slms01100
Organism: Salipaludibacillus sp. LMS25 (Prokaryotes > Bacteria > Bacilli > Salipaludibacillus)
Genes are placed on KEGG's reference pathway by orthology. The organism may not use every step.

## Methionine biosynthesis, aspartate => homoserine => methionine (module M00017, complete in this genome)
Step 6: From the product of step 3: L-Homoserine <=> O-Phospho-L-homoserine. ATP + L-Homoserine <=> ADP + O-Phospho-L-homoserine (R01771, EC 2.7.1.39). Catalysed by homoserine kinase: thrB (MM221_07495).
Step 7: O-Phospho-L-homoserine <=> L-Cystathionine. Reaction R13363. No gene is listed for this step.
Step 8: L-Cystathionine <=> L-Homocysteine. L-Cystathionine + H2O <=> L-Homocysteine + Ammonia + Pyruvate (R01286, EC 4.4.1.13). Catalysed by cysteine-S-conjugate beta-lyase: metC (MM221_11700); cysteine-S-conjugate beta-lyase: MM221_11625.
Step 9: L-Homocysteine <=> L-Methionine. 5-Methyltetrahydrofolate + L-Homocysteine <=> Tetrahydrofolate + L-Methionine (R00946, EC 2.1.1.13). Catalysed by 5-methyltetrahydrofolate--homocysteine methyltransferase: metH (MM221_11710); methionine synthase / methylenetetrahydrofolate reductase (NADH): MM221_11705. Alternatively: 5-Methyltetrahydropteroyltri-L-glutamate + L-Homocysteine <=> Tetrahydropteroyltri-L-glutamate + L-Methionine (R04405, EC 2.1.1.14). Catalysed by 5-methyltetrahydropteroyltriglutamate--homocysteine methyltransferase: metE (MM221_15015).

## Riboflavin biosynthesis, plants and bacteria, GTP => riboflavin/FMN/FAD (module M00125, complete in this genome)
Step 1: GTP <=> 2,5-Diamino-6-(5-phospho-D-ribosylamino)pyrimidin-4(3H)-one. GTP + 4 H2O <=> Formate + 2,5-Diamino-6-(5-phospho-D-ribosylamino)pyrimidin-4(3H)-one + 2 Orthophosphate (R00425, EC 3.5.4.25). Catalysed by 3,4-dihydroxy 2-butanone 4-phosphate synthase / GTP cyclohydrolase II: MM221_18765.
Step 2: 2,5-Diamino-6-(5-phospho-D-ribosylamino)pyrimidin-4(3H)-one <=> 5-Amino-6-(5'-phosphoribosylamino)uracil. 2,5-Diamino-6-(5-phospho-D-ribosylamino)pyrimidin-4(3H)-one + H2O <=> 5-Amino-6-(5'-phosphoribosylamino)uracil + Ammonia (R03459, EC 3.5.4.26). Catalysed by diaminohydroxyphosphoribosylaminopyrimidine deaminase / 5-amino-6-(5-phosphoribosylamino)uracil reductase: ribD (MM221_18755).
Step 3: 5-Amino-6-(5'-phosphoribosylamino)uracil <=> 5-Amino-6-(5'-phospho-D-ribitylamino)uracil. 5-Amino-6-(5'-phospho-D-ribitylamino)uracil + NADP+ <=> 5-Amino-6-(5'-phosphoribosylamino)uracil + NADPH + H+ (R03458, EC 1.1.1.193). Catalysed by diaminohydroxyphosphoribosylaminopyrimidine deaminase / 5-amino-6-(5-phosphoribosylamino)uracil reductase: ribD.
Step 4: 5-Amino-6-(5'-phospho-D-ribitylamino)uracil <=> 5-Amino-6-(1-D-ribitylamino)uracil. 5-Amino-6-(5'-phospho-D-ribitylamino)uracil + H2O <=> 5-Amino-6-(1-D-ribitylamino)uracil + Orthophosphate (R07280, EC 3.1.3.104). Catalysed by 5-amino-6-(5-phospho-D-ribitylamino)uracil phosphatase: MM221_02035, MM221_19810.
Step 5: New starting compound: D-Ribulose 5-phosphate <=> L-3,4-Dihydroxybutan-2-one 4-phosphate. D-Ribulose 5-phosphate <=> L-3,4-Dihydroxybutan-2-one 4-phosphate + Formate (R07281, EC 4.1.99.12). Catalysed by 3,4-dihydroxy 2-butanone 4-phosphate synthase / GTP cyclohydrolase II: MM221_18765.
Step 6: 5-Amino-6-(1-D-ribitylamino)uracil + L-3,4-Dihydroxybutan-2-one 4-phosphate <=> 6,7-Dimethyl-8-(D-ribityl)lumazine. 5-Amino-6-(1-D-ribitylamino)uracil + L-3,4-Dihydroxybutan-2-one 4-phosphate <=> 6,7-Dimethyl-8-(D-ribityl)lumazine + 2 H2O + Orthophosphate (R04457, EC 2.5.1.78). Catalysed by 6,7-dimethyl-8-ribityllumazine synthase: ribE (MM221_18770).
Step 7: 6,7-Dimethyl-8-(D-ribityl)lumazine <=> Riboflavin. 2 6,7-Dimethyl-8-(D-ribityl)lumazine <=> Riboflavin + 5-Amino-6-(1-D-ribitylamino)uracil (R00066, EC 2.5.1.9). Catalysed by riboflavin synthase: ribE (MM221_18760).
Step 8: Riboflavin <=> FMN. ATP + Riboflavin <=> ADP + FMN (R00549, EC 2.7.1.26). Catalysed by riboflavin kinase / FMN adenylyltransferase: MM221_00160.
Step 9: FMN <=> FAD. ATP + FMN <=> Diphosphate + FAD (R00161, EC 2.7.7.2). Catalysed by riboflavin kinase / FMN adenylyltransferase: MM221_00160.

## Thiamine biosynthesis, prokaryotes, AIR (+ DXP/tyrosine) => TMP/TPP (module M00127, complete in this genome)
Step 1: Sulfur-carrier protein <=> Adenylyl-[sulfur-carrier protein]. Sulfur-carrier protein + ATP <=> Adenylyl-[sulfur-carrier protein] + Diphosphate (R07459, EC 2.7.7.73). Catalysed by sulfur carrier protein ThiS adenylyltransferase: MM221_17330, MM221_18010.
Step 2: Adenylyl-[sulfur-carrier protein] <=> Thiocarboxy-[sulfur-carrier protein]. [Enzyme]-S-sulfanylcysteine + Adenylyl-[sulfur-carrier protein] + Reduced acceptor <=> AMP + Thiocarboxy-[sulfur-carrier protein] + [Enzyme]-cysteine + Acceptor (R07461, EC 2.8.1.4). Catalysed by tRNA uracil 4-sulfurtransferase: thiI (MM221_03205).
Step 3: New starting compound: L-Tyrosine <=> Iminoglycine. L-Tyrosine + S-Adenosyl-L-methionine + Reduced acceptor <=> Iminoglycine + 4-Cresol + 5'-Deoxyadenosine + L-Methionine + Acceptor (R10246, EC 4.1.99.19). Catalysed by 2-iminoacetate synthase: thiH (MM221_17315).
Step 4: 1-Deoxy-D-xylulose 5-phosphate + Iminoglycine + Thiocarboxy-[sulfur-carrier protein] <=> 2-[(2R,5Z)-2-Carboxy-4-methylthiazol-5(2H)-ylidene]ethyl phosphate. 1-Deoxy-D-xylulose 5-phosphate + Iminoglycine + Thiocarboxy-[sulfur-carrier protein] <=> 2-[(2R,5Z)-2-Carboxy-4-methylthiazol-5(2H)-ylidene]ethyl phosphate + Sulfur-carrier protein + 2 H2O (R10247, EC 2.8.1.10). Catalysed by thiazole synthase: MM221_17310.
Step 5: 2-[(2R,5Z)-2-Carboxy-4-methylthiazol-5(2H)-ylidene]ethyl phosphate <=> 2-(2-Carboxy-4-methylthiazol-5-yl)ethyl phosphate (R09977, EC 5.3.99.10). Catalysed by thiazole tautomerase (transcriptional regulator TenI): MM221_17320.
Step 6: New starting compound: Aminoimidazole ribotide <=> 4-Amino-2-methyl-5-(phosphooxymethyl)pyrimidine. Aminoimidazole ribotide + S-Adenosyl-L-methionine <=> 4-Amino-2-methyl-5-(phosphooxymethyl)pyrimidine + 5'-Deoxyadenosine + L-Methionine + Formate + CO (R03472, EC 4.1.99.17). Catalysed by phosphomethylpyrimidine synthase: thiC (MM221_10190).
Step 7: 4-Amino-2-methyl-5-(phosphooxymethyl)pyrimidine <=> 4-Amino-5-hydroxymethyl-2-methylpyrimidine diphosphate. ATP + 4-Amino-2-methyl-5-(phosphooxymethyl)pyrimidine <=> ADP + 4-Amino-5-hydroxymethyl-2-methylpyrimidine diphosphate (R04509, EC 2.7.4.7). Catalysed by hydroxymethylpyrimidine/phosphomethylpyrimidine kinase: thiD (MM221_14935), thiD (MM221_15660).
Step 8: 4-Amino-5-hydroxymethyl-2-methylpyrimidine diphosphate + 2-(2-Carboxy-4-methylthiazol-5-yl)ethyl phosphate <=> Thiamin monophosphate. 4-Amino-5-hydroxymethyl-2-methylpyrimidine diphosphate + 2-(2-Carboxy-4-methylthiazol-5-yl)ethyl phosphate <=> Thiamin monophosphate + Diphosphate + CO2 (R10712, EC 2.5.1.3). Catalysed by thiamine-phosphate pyrophosphorylase: thiE (MM221_14930).
Step 9: Thiamin monophosphate <=> Thiamin diphosphate. ATP + Thiamin monophosphate <=> ADP + Thiamin diphosphate (R00617, EC 2.7.4.16). Catalysed by thiamine-monophosphate kinase: thiL (MM221_12430).

## C5 isoprenoid biosynthesis, non-mevalonate pathway (module M00096, complete in this genome)
Step 1: D-Glyceraldehyde 3-phosphate + Pyruvate <=> 1-Deoxy-D-xylulose 5-phosphate. Pyruvate + D-Glyceraldehyde 3-phosphate <=> 1-Deoxy-D-xylulose 5-phosphate + CO2 (R05636, EC 2.2.1.7). Catalysed by 1-deoxy-D-xylulose-5-phosphate synthase: dxs (MM221_18345).
Step 2: 1-Deoxy-D-xylulose 5-phosphate <=> 2-C-Methyl-D-erythritol 4-phosphate. 2-C-Methyl-D-erythritol 4-phosphate + NADP+ <=> 1-Deoxy-D-xylulose 5-phosphate + NADPH + H+ (R05688, EC 1.1.1.267). Catalysed by 1-deoxy-D-xylulose-5-phosphate reductoisomerase: MM221_00220.
Step 3: 2-C-Methyl-D-erythritol 4-phosphate <=> 4-(Cytidine 5'-diphospho)-2-C-methyl-D-erythritol. 2-C-Methyl-D-erythritol 4-phosphate + CTP <=> 4-(Cytidine 5'-diphospho)-2-C-methyl-D-erythritol + Diphosphate (R05633, EC 2.7.7.60). Catalysed by 2-C-methyl-D-erythritol 4-phosphate cytidylyltransferase: ispD (MM221_09345).
Step 4: 4-(Cytidine 5'-diphospho)-2-C-methyl-D-erythritol <=> 2-Phospho-4-(cytidine 5'-diphospho)-2-C-methyl-D-erythritol. 4-(Cytidine 5'-diphospho)-2-C-methyl-D-erythritol + ATP <=> 2-Phospho-4-(cytidine 5'-diphospho)-2-C-methyl-D-erythritol + ADP (R05634, EC 2.7.1.148). Catalysed by 4-diphosphocytidyl-2-C-methyl-D-erythritol kinase: ispE (MM221_09045).
Step 5: 2-Phospho-4-(cytidine 5'-diphospho)-2-C-methyl-D-erythritol <=> 2-C-Methyl-D-erythritol 2,4-cyclodiphosphate. 2-Phospho-4-(cytidine 5'-diphospho)-2-C-methyl-D-erythritol <=> 2-C-Methyl-D-erythritol 2,4-cyclodiphosphate + CMP (R05637, EC 4.6.1.12). Catalysed by 2-C-methyl-D-erythritol 2,4-cyclodiphosphate synthase: ispF (MM221_09350).
Step 6: 2-C-Methyl-D-erythritol 2,4-cyclodiphosphate <=> 1-Hydroxy-2-methyl-2-butenyl 4-diphosphate. 2-C-Methyl-D-erythritol 2,4-cyclodiphosphate + 2 Reduced ferredoxin <=> 1-Hydroxy-2-methyl-2-butenyl 4-diphosphate + H2O + 2 Oxidized ferredoxin (R08689, EC 1.17.7.1). Catalysed by (E)-4-hydroxy-3-methylbut-2-enyl-diphosphate synthase: ispG (MM221_17880). Alternatively: 1-Hydroxy-2-methyl-2-butenyl 4-diphosphate + H2O + Oxidized flavodoxin <=> 2-C-Methyl-D-erythritol 2,4-cyclodiphosphate + Reduced flavodoxin (R10859, EC 1.17.7.3). Catalysed by (E)-4-hydroxy-3-methylbut-2-enyl-diphosphate synthase: ispG.
Step 7: 1-Hydroxy-2-methyl-2-butenyl 4-diphosphate <=> Isopentenyl diphosphate. 1-Hydroxy-2-methyl-2-butenyl 4-diphosphate + 2 Reduced ferredoxin + 2 H+ <=> Isopentenyl diphosphate + 2 Oxidized ferredoxin + H2O (R05884, EC 1.17.7.4). Catalysed by 4-hydroxy-3-methylbut-2-en-1-yl diphosphate reductase: MM221_17800.
Step 8: Isopentenyl diphosphate <=> Dimethylallyl diphosphate (R01123, EC 5.3.3.2). Catalysed by isopentenyl-diphosphate Delta-isomerase: fni (MM221_19005).

## Heme biosynthesis, bacteria, glutamyl-tRNA => coproporphyrin III => heme (module M00926, complete in this genome)
Step 1: L-Glutamyl-tRNA(Glu) <=> (S)-4-Amino-5-oxopentanoate. L-Glutamyl-tRNA(Glu) + NADPH + H+ <=> (S)-4-Amino-5-oxopentanoate + tRNA(Glu) + NADP+ (R04109, EC 1.2.1.70). Catalysed by glutamyl-tRNA reductase: hemA (MM221_02550).
Step 2: (S)-4-Amino-5-oxopentanoate <=> 5-Aminolevulinate. 5-Aminolevulinate <=> (S)-4-Amino-5-oxopentanoate (R02272, EC 5.4.3.8). Catalysed by glutamate-1-semialdehyde 2,1-aminomutase: hemL (MM221_02525), MM221_15930.
Step 3: 5-Aminolevulinate <=> Porphobilinogen. 2 5-Aminolevulinate <=> Porphobilinogen + 2 H2O (R00036, EC 4.2.1.24). Catalysed by porphobilinogen synthase: hemB (MM221_02530).
Step 4: Porphobilinogen <=> Hydroxymethylbilane. 4 Porphobilinogen + H2O <=> Hydroxymethylbilane + 4 Ammonia (R00084, EC 2.5.1.61). Catalysed by hydroxymethylbilane synthase: hemC (MM221_02540).
Step 5: Hydroxymethylbilane <=> Uroporphyrinogen III. Hydroxymethylbilane <=> Uroporphyrinogen III + H2O (R03165, EC 4.2.1.75). Catalysed by uroporphyrinogen III methyltransferase / synthase: cobA (MM221_11510), cobA (MM221_21105).
Step 6: Uroporphyrinogen III <=> Coproporphyrinogen III. Uroporphyrinogen III <=> Coproporphyrinogen III + 4 CO2 (R03197, EC 4.1.1.37). Catalysed by uroporphyrinogen decarboxylase: hemE (MM221_16925).
Step 7: Coproporphyrinogen III <=> Coproporphyrin III. Coproporphyrinogen III + 3 Oxygen <=> Coproporphyrin III + 3 Hydrogen peroxide (R04178, EC 1.3.3.15). Catalysed by protoporphyrinogen/coproporphyrinogen III oxidase: hemY (MM221_16935).
Step 8: Coproporphyrin III <=> Fe-coproporphyrin III. Fe-coproporphyrin III + 2 H+ <=> Coproporphyrin III + Fe2+ (R11329, EC 4.99.1.9). Catalysed by protoporphyrin/coproporphyrin ferrochelatase: hemH (MM221_16930).
Step 9: Fe-coproporphyrin III <=> Heme. Fe-coproporphyrin III + 2 Hydrogen peroxide <=> Heme + 2 CO2 + 4 H2O (R11522, EC 1.3.98.5). Catalysed by hydrogen peroxide-dependent heme synthase: MM221_07210.

## Deoxyribonucleotide biosynthesis, ADP/GDP/CDP/UDP => dATP/dGTP/dCTP/dUTP (module M00053, complete in this genome)
Step 1: ADP <=> dADP. dADP + Thioredoxin disulfide + H2O <=> Thioredoxin + ADP (R02017, EC 1.17.4.1). Catalysed by ribonucleoside-diphosphate reductase alpha chain: MM221_18195, MM221_20150; ribonucleoside-diphosphate reductase beta chain: MM221_20145.
Step 2: dADP <=> dATP. ATP + dADP <=> ADP + dATP (R01137, EC 2.7.4.6). Catalysed by nucleoside-diphosphate kinase: ndk (MM221_19105).
Step 3: New starting compound: GDP <=> dGDP. dGDP + Thioredoxin disulfide + H2O <=> GDP + Thioredoxin (R02019, EC 1.17.4.1). Catalysed by ribonucleoside-diphosphate reductase alpha chain: MM221_18195, MM221_20150; ribonucleoside-diphosphate reductase beta chain: MM221_20145.
Step 4: dGDP <=> dGTP. ATP + dGDP <=> ADP + dGTP (R01857, EC 2.7.4.6). Catalysed by nucleoside-diphosphate kinase: ndk.
Step 5: New starting compound: CDP <=> dCDP. dCDP + Thioredoxin disulfide + H2O <=> Thioredoxin + CDP (R02024, EC 1.17.4.1). Catalysed by ribonucleoside-diphosphate reductase alpha chain: MM221_18195, MM221_20150; ribonucleoside-diphosphate reductase beta chain: MM221_20145.
Step 6: dCDP <=> dCTP. ATP + dCDP <=> ADP + dCTP (R02326, EC 2.7.4.6). Catalysed by nucleoside-diphosphate kinase: ndk.
Step 7: New starting compound: UDP <=> dUDP. dUDP + Thioredoxin disulfide + H2O <=> Thioredoxin + UDP (R02018, EC 1.17.4.1). Catalysed by ribonucleoside-diphosphate reductase alpha chain: MM221_18195, MM221_20150; ribonucleoside-diphosphate reductase beta chain: MM221_20145.
Step 8: dUDP <=> dUTP. ATP + dUDP <=> ADP + dUTP (R02331, EC 2.7.4.6). Catalysed by nucleoside-diphosphate kinase: ndk.

## Gluconeogenesis, oxaloacetate => fructose-6P (module M00003, complete in this genome)
Step 1: Oxaloacetate <=> Phosphoenolpyruvate. ATP + Oxaloacetate <=> ADP + Phosphoenolpyruvate + CO2 (R00341, EC 4.1.1.49). Catalysed by phosphoenolpyruvate carboxykinase (ATP): pckA (MM221_03560).
Step 2: Phosphoenolpyruvate <=> 2-Phospho-D-glycerate. Reaction R00658 (eno), as in step 9 of module M00001.
Step 3: 2-Phospho-D-glycerate <=> 3-Phospho-D-glycerate. Reaction R01518 (gpmI), as in step 8 of module M00001.
Step 4: 3-Phospho-D-glycerate <=> 3-Phospho-D-glyceroyl phosphate. Reaction R01512 (MM221_05255), as in step 7 of module M00001.
Step 5: 3-Phospho-D-glyceroyl phosphate <=> D-Glyceraldehyde 3-phosphate. Reaction R01061 (gap), as in step 6 of module M00001.
Step 6: D-Glyceraldehyde 3-phosphate <=> Glycerone phosphate. Reaction R01015 (tpiA), as in step 5 of module M00001.
Step 7: Glycerone phosphate + D-Glyceraldehyde 3-phosphate <=> D-Fructose 1,6-bisphosphate. Reaction R01068 (fba), as in step 4 of module M00001.
Step 8: D-Fructose 1,6-bisphosphate <=> D-Fructose 6-phosphate. D-Fructose 1,6-bisphosphate + H2O <=> D-Fructose 6-phosphate + Orthophosphate (R00762, EC 3.1.3.11). Catalysed by fructose-1,6-bisphosphatase II: glpX (MM221_04600), glpX (MM221_06945).

## PreQ1 biosynthesis, GTP => 7-Aminomethyl-7-deazaguanine (module M00988, complete in this genome)
Step 1: GTP <=> Formamidopyrimidine nucleoside triphosphate. GTP + H2O <=> Formamidopyrimidine nucleoside triphosphate (R00428, EC 3.5.4.16). Catalysed by GTP cyclohydrolase IA: folE (MM221_19065).
Step 2: Formamidopyrimidine nucleoside triphosphate <=> 2,5-Diaminopyrimidine nucleoside triphosphate. Formamidopyrimidine nucleoside triphosphate + H2O <=> 2,5-Diaminopyrimidine nucleoside triphosphate + Formate (R05046, EC 3.5.4.16). Catalysed by GTP cyclohydrolase IA: folE.
Step 3: 2,5-Diaminopyrimidine nucleoside triphosphate <=> 2,5-Diamino-6-(5'-triphosphoryl-3',4'-trihydroxy-2'-oxopentyl)-amino-4-oxopyrimidine (R05048, EC 3.5.4.16). Catalysed by GTP cyclohydrolase IA: folE.
Step 4: 2,5-Diamino-6-(5'-triphosphoryl-3',4'-trihydroxy-2'-oxopentyl)-amino-4-oxopyrimidine <=> 7,8-Dihydroneopterin 3'-triphosphate. 7,8-Dihydroneopterin 3'-triphosphate + H2O <=> 2,5-Diamino-6-(5'-triphosphoryl-3',4'-trihydroxy-2'-oxopentyl)-amino-4-oxopyrimidine (R04639, EC 3.5.4.16). Catalysed by GTP cyclohydrolase IA: folE.
Step 5: 7,8-Dihydroneopterin 3'-triphosphate <=> 6-Carboxy-5,6,7,8-tetrahydropterin. 7,8-Dihydroneopterin 3'-triphosphate + H2O <=> 6-Carboxy-5,6,7,8-tetrahydropterin + Acetaldehyde + Triphosphate (R09959, EC 4.1.2.50). Catalysed by 6-pyruvoyltetrahydropterin/6-carboxytetrahydropterin synthase: queD (MM221_14665).
Step 6: 6-Carboxy-5,6,7,8-tetrahydropterin <=> 7-Carboxy-7-carbaguanine. 6-Carboxy-5,6,7,8-tetrahydropterin <=> 7-Carboxy-7-carbaguanine + Ammonia (R10002, EC 4.3.99.3). Catalysed by 7-carboxy-7-deazaguanine synthase: queE (MM221_14670).
Step 7: 7-Carboxy-7-carbaguanine <=> 7-Cyano-7-carbaguanine. 2 ATP + Ammonia + 7-Carboxy-7-carbaguanine <=> 2 AMP + 2 Diphosphate + 7-Cyano-7-carbaguanine (R09978, EC 6.3.4.20). Catalysed by 7-cyano-7-deazaguanine synthase: queC (MM221_14660).
Step 8: 7-Cyano-7-carbaguanine <=> 7-Aminomethyl-7-carbaguanine. 7-Aminomethyl-7-carbaguanine + 2 NADP+ <=> 7-Cyano-7-carbaguanine + 2 NADPH + 2 H+ (R07605, EC 1.7.1.13). Catalysed by 7-cyano-7-deazaguanine reductase: queF (MM221_07410).

## Shikimate pathway, phosphoenolpyruvate + erythrose-4P => chorismate (module M00022, complete in this genome)
Step 1: Phosphoenolpyruvate + D-Erythrose 4-phosphate <=> 2-Dehydro-3-deoxy-D-arabino-heptonate 7-phosphate. Phosphoenolpyruvate + D-Erythrose 4-phosphate + H2O <=> 2-Dehydro-3-deoxy-D-arabino-heptonate 7-phosphate + Orthophosphate (R01826, EC 2.5.1.54). Catalysed by 3-deoxy-7-phosphoheptulonate synthase / chorismate mutase: MM221_03310.
Step 2: 2-Dehydro-3-deoxy-D-arabino-heptonate 7-phosphate <=> 3-Dehydroquinate. 2-Dehydro-3-deoxy-D-arabino-heptonate 7-phosphate <=> 3-Dehydroquinate + Orthophosphate (R03083, EC 4.2.3.4). Catalysed by 3-dehydroquinate synthase: aroB (MM221_19120).
Step 3: 3-Dehydroquinate <=> 3-Dehydroshikimate. 3-Dehydroquinate <=> 3-Dehydroshikimate + H2O (R03084, EC 4.2.1.10). Catalysed by 3-dehydroquinate dehydratase I: aroD (MM221_13245).
Step 4: 3-Dehydroshikimate <=> Shikimate. Shikimate + NADP+ <=> 3-Dehydroshikimate + NADPH + H+ (R02413, EC 1.1.1.25). Catalysed by shikimate dehydrogenase: aroE (MM221_17530).
Step 5: Shikimate <=> Shikimate 3-phosphate. ATP + Shikimate <=> ADP + Shikimate 3-phosphate (R02412, EC 2.7.1.71). Catalysed by shikimate kinase: MM221_13240.
Step 6: Shikimate 3-phosphate <=> 5-O-(1-Carboxyvinyl)-3-phosphoshikimate. Phosphoenolpyruvate + Shikimate 3-phosphate <=> Orthophosphate + 5-O-(1-Carboxyvinyl)-3-phosphoshikimate (R03460, EC 2.5.1.19). Catalysed by 3-phosphoshikimate 1-carboxyvinyltransferase: aroA (MM221_19170).
Step 7: 5-O-(1-Carboxyvinyl)-3-phosphoshikimate <=> Chorismate. 5-O-(1-Carboxyvinyl)-3-phosphoshikimate <=> Chorismate + Orthophosphate (R01714, EC 4.2.3.5). Catalysed by chorismate synthase: aroC (MM221_19115).

## UDP-MurNAc biosynthesis, Fru-6P => UDP-MurNAc (module M00995, complete in this genome)
Step 1: D-Fructose 6-phosphate <=> D-Glucosamine 6-phosphate. L-Glutamine + D-Fructose 6-phosphate <=> L-Glutamate + D-Glucosamine 6-phosphate (R00768, EC 2.6.1.16). Catalysed by glutamine---fructose-6-phosphate transaminase (isomerizing): glmS (MM221_10110).
Step 2: D-Glucosamine 6-phosphate <=> alpha-D-Glucosamine 1-phosphate. alpha-D-Glucosamine 1-phosphate <=> D-Glucosamine 6-phosphate (R02060, EC 5.4.2.10). Catalysed by phosphoglucosamine mutase: glmM (MM221_10085).
Step 3: alpha-D-Glucosamine 1-phosphate <=> N-Acetyl-alpha-D-glucosamine 1-phosphate. Acetyl-CoA + alpha-D-Glucosamine 1-phosphate <=> CoA + N-Acetyl-alpha-D-glucosamine 1-phosphate (R05332, EC 2.3.1.157). Catalysed by bifunctional UDP-N-acetylglucosamine pyrophosphorylase / glucosamine-1-phosphate N-acetyltransferase: glmU (MM221_09060).
Step 4: N-Acetyl-alpha-D-glucosamine 1-phosphate <=> UDP-N-acetyl-alpha-D-glucosamine. UTP + N-Acetyl-alpha-D-glucosamine 1-phosphate <=> Diphosphate + UDP-N-acetyl-alpha-D-glucosamine (R00416, EC 2.7.7.23). Catalysed by bifunctional UDP-N-acetylglucosamine pyrophosphorylase / glucosamine-1-phosphate N-acetyltransferase: glmU.
Step 5: UDP-N-acetyl-alpha-D-glucosamine <=> UDP-N-acetyl-3-(1-carboxyvinyl)-D-glucosamine. Phosphoenolpyruvate + UDP-N-acetyl-alpha-D-glucosamine <=> UDP-N-acetyl-3-(1-carboxyvinyl)-D-glucosamine + Orthophosphate (R00660, EC 2.5.1.7). Catalysed by UDP-N-acetylglucosamine 1-carboxyvinyltransferase: MM221_06330, murA (MM221_06745), MM221_06950.
Step 6: UDP-N-acetyl-3-(1-carboxyvinyl)-D-glucosamine <=> UDP-N-acetylmuramate. UDP-N-acetylmuramate + NAD+ <=> UDP-N-acetyl-3-(1-carboxyvinyl)-D-glucosamine + NADH + H+ (R03191, EC 1.3.1.98). Catalysed by UDP-N-acetylmuramate dehydrogenase: murB (MM221_00885), murB (MM221_11840). Alternatively: UDP-N-acetylmuramate + NADP+ <=> UDP-N-acetyl-3-(1-carboxyvinyl)-D-glucosamine + NADPH + H+ (R03192, EC 1.3.1.98). Catalysed by UDP-N-acetylmuramate dehydrogenase: murB.

## Glyoxylate cycle (module M00012, complete in this genome)
Step 1: Acetyl-CoA + Oxaloacetate <=> Citrate. Reaction R00351 (citZ, MM221_04050), as in step 1 of module M00009.
Step 2: Citrate <=> cis-Aconitate. Reaction R01325 (acnA), as in step 2 of module M00009.
Step 3: cis-Aconitate <=> Isocitrate. Reaction R01900 (acnA), as in step 2 of module M00009.
Step 4: Isocitrate <=> Glyoxylate. Isocitrate <=> Succinate + Glyoxylate (R00479, EC 4.1.3.1). Catalysed by isocitrate/methylisocitrate lyase: aceA (MM221_08090).
Step 5: Acetyl-CoA + Glyoxylate <=> (S)-Malate. (S)-Malate + CoA <=> Acetyl-CoA + H2O + Glyoxylate (R00472, EC 2.3.3.9). Catalysed by malate synthase: aceB (MM221_08085).
Step 6: (S)-Malate <=> Oxaloacetate. Reaction R00342 (mdh), as in step 10 of module M00009.

## Cysteine biosynthesis, methionine => cysteine (module M00609, complete in this genome)
Step 1: L-Methionine <=> S-Adenosyl-L-methionine. Orthophosphate + Diphosphate + S-Adenosyl-L-methionine <=> ATP + L-Methionine + H2O (R00177, EC 2.5.1.6). Catalysed by S-adenosylmethionine synthetase: metK (MM221_03555).
Step 2: S-Adenosyl-L-methionine <=> S-Adenosyl-L-homocysteine (R10404, EC 2.1.1.-). Catalysed by putative AdoMet-dependent methyltransferase: MM221_11360.
Step 3: S-Adenosyl-L-homocysteine <=> S-Ribosyl-L-homocysteine. S-Adenosyl-L-homocysteine + H2O <=> S-Ribosyl-L-homocysteine + Adenine (R00194, EC 3.2.2.9). Catalysed by adenosylhomocysteine nucleosidase: MM221_03285, mtnN (MM221_17285).
Step 4: S-Ribosyl-L-homocysteine <=> L-Homocysteine. S-Ribosyl-L-homocysteine <=> (S)-4,5-Dihydroxypentane-2,3-dione + L-Homocysteine (R01291, EC 4.4.1.21). Catalysed by S-ribosylhomocysteine lyase: MM221_01315, MM221_11365.
Step 5: L-Homocysteine <=> L-Cystathionine. O-Acetyl-L-serine + L-Homocysteine <=> L-Cystathionine + Acetate (R10305, EC 2.5.1.134). Catalysed by cystathionine beta-synthase (O-acetyl-L-serine): MM221_11370.
Step 6: L-Cystathionine <=> L-Cysteine. L-Cystathionine + H2O <=> L-Cysteine + Ammonia + 2-Oxobutanoate (R01001, EC 4.4.1.1). Catalysed by cystathionine gamma-lyase / homocysteine desulfhydrase: MM221_11375.

## Ornithine biosynthesis, glutamate => ornithine (module M00028, complete in this genome)
Step 1: L-Glutamate <=> N-Acetyl-L-glutamate. Acetyl-CoA + L-Glutamate <=> CoA + N-Acetyl-L-glutamate (R00259, EC 2.3.1.1). Catalysed by glutamate N-acetyltransferase / amino-acid N-acetyltransferase: argJ (MM221_20085).
Step 2: N-Acetyl-L-glutamate <=> N-Acetyl-L-glutamate 5-phosphate. ATP + N-Acetyl-L-glutamate <=> ADP + N-Acetyl-L-glutamate 5-phosphate (R02649, EC 2.7.2.8). Catalysed by acetylglutamate kinase: MM221_08210, argB (MM221_20080).
Step 3: N-Acetyl-L-glutamate 5-phosphate <=> N-Acetyl-L-glutamate 5-semialdehyde. N-Acetyl-L-glutamate 5-semialdehyde + Orthophosphate + NADP+ <=> N-Acetyl-L-glutamate 5-phosphate + NADPH + H+ (R03443, EC 1.2.1.38). Catalysed by N-acetyl-gamma-glutamyl-phosphate reductase: argC (MM221_20090).
Step 4: N-Acetyl-L-glutamate 5-semialdehyde <=> N-Acetylornithine. N-Acetylornithine + 2-Oxoglutarate <=> N-Acetyl-L-glutamate 5-semialdehyde + L-Glutamate (R02283, EC 2.6.1.11). Catalysed by acetylornithine/N-succinyldiaminopimelate aminotransferase: MM221_20075.
Step 5: N-Acetylornithine <=> L-Ornithine. N-Acetylornithine + L-Glutamate <=> L-Ornithine + N-Acetyl-L-glutamate (R02282, EC 2.3.1.35). Catalysed by glutamate N-acetyltransferase / amino-acid N-acetyltransferase: argJ.

## Guanine ribonucleotide biosynthesis, IMP => GDP,GTP (module M00050, complete in this genome)
Step 1: IMP <=> Xanthosine 5'-phosphate. IMP + NAD+ + H2O <=> Xanthosine 5'-phosphate + NADH + H+ (R01130, EC 1.1.1.205). Catalysed by IMP dehydrogenase: guaB (MM221_08740).
Step 2: Xanthosine 5'-phosphate <=> GMP. ATP + Xanthosine 5'-phosphate + Ammonia <=> AMP + Diphosphate + GMP (R01230, EC 6.3.5.2). Catalysed by GMP synthase (glutamine-hydrolysing): guaA (MM221_13495). Alternatively: ATP + Xanthosine 5'-phosphate + L-Glutamine + H2O <=> AMP + Diphosphate + GMP + L-Glutamate (R01231, EC 6.3.5.2). Catalysed by GMP synthase (glutamine-hydrolysing): guaA.
Step 3: GMP <=> GDP. ATP + GMP <=> ADP + GDP (R00332, EC 2.7.4.8). Catalysed by guanylate kinase: gmk (MM221_00710).
Step 4: GDP <=> GTP. ATP + GDP <=> ADP + GTP (R00330, EC 2.7.4.6). Catalysed by nucleoside-diphosphate kinase: ndk.

## Pyrimidine ribonucleotide biosynthesis, UMP => UDP/UTP,CDP/CTP (module M00052, complete in this genome)
Step 1: UMP <=> UDP. ATP + UMP <=> ADP + UDP (R00158, EC 2.7.4.22). Catalysed by uridylate kinase: pyrH (MM221_00240).
Step 2: UDP <=> UTP. ATP + UDP <=> ADP + UTP (R00156, EC 2.7.4.6). Catalysed by nucleoside-diphosphate kinase: ndk.
Step 3: UTP <=> CTP. ATP + UTP + Ammonia <=> ADP + Orthophosphate + CTP (R00571, EC 6.3.4.2). Catalysed by CTP synthase: MM221_06975. Alternatively: ATP + UTP + L-Glutamine + H2O <=> ADP + Orthophosphate + CTP + L-Glutamate (R00573, EC 6.3.4.2). Catalysed by CTP synthase: MM221_06975.
Step 4: CTP <=> CDP. ATP + CDP <=> ADP + CTP (R00570, EC 2.7.4.6). Catalysed by nucleoside-diphosphate kinase: ndk.

## Ectoine biosynthesis, aspartate => ectoine (module M00033, complete in this genome)
Step 1: L-Aspartate <=> 4-Phospho-L-aspartate. Reaction R00480 (dapG, MM221_02825, MM221_07565), as in step 1 of module M00525.
Step 2: 4-Phospho-L-aspartate <=> L-Aspartate 4-semialdehyde. Reaction R02291 (asd), as in step 2 of module M00525.
Step 3: L-Aspartate 4-semialdehyde <=> L-2,4-Diaminobutanoate. L-Glutamate + L-Aspartate 4-semialdehyde <=> 2-Oxoglutarate + L-2,4-Diaminobutanoate (R06977, EC 2.6.1.76). Catalysed by diaminobutyrate-2-oxoglutarate transaminase: ectB (MM221_19990).
Step 4: L-2,4-Diaminobutanoate <=> N(gamma)-Acetyldiaminobutyrate. L-2,4-Diaminobutanoate + Acetyl-CoA <=> N(gamma)-Acetyldiaminobutyrate + CoA (R06978, EC 2.3.1.178). Catalysed by L-2,4-diaminobutyric acid acetyltransferase: ectA (MM221_19985).
Step 5: N(gamma)-Acetyldiaminobutyrate <=> Ectoine. N(gamma)-Acetyldiaminobutyrate <=> H2O + Ectoine (R06979, EC 4.2.1.108). Catalysed by L-ectoine synthase: MM221_19995.

## NAD biosynthesis, aspartate => quinolinate => NAD (module M00115, complete in this genome)
Step 1: L-Aspartate <=> Iminoaspartate. L-Aspartate + Oxygen <=> Iminoaspartate + Hydrogen peroxide (R00481, EC 1.4.3.16). Catalysed by L-aspartate oxidase: nadB (MM221_16720).
Step 2: Iminoaspartate <=> Quinolinate. Quinolinate + 2 H2O + Orthophosphate <=> Iminoaspartate + Glycerone phosphate (R04292, EC 2.5.1.72). Catalysed by quinolinate synthase: nadA (MM221_16730).
Step 3: Quinolinate <=> Nicotinate D-ribonucleotide. Nicotinate D-ribonucleotide + Diphosphate + CO2 <=> Quinolinate + 5-Phospho-alpha-D-ribose 1-diphosphate (R03348, EC 2.4.2.19). Catalysed by nicotinate-nucleotide pyrophosphorylase (carboxylating): nadC (MM221_16725).
Step 4: Nicotinate D-ribonucleotide <=> Deamino-NAD+. ATP + Nicotinate D-ribonucleotide <=> Diphosphate + Deamino-NAD+ (R03005, EC 2.7.7.18). Catalysed by nicotinate-nucleotide adenylyltransferase: nadD (MM221_17540).
Step 5: Deamino-NAD+ <=> NAD+. ATP + Deamino-NAD+ + Ammonia <=> AMP + Diphosphate + NAD+ (R00189, EC 6.3.1.5). Catalysed by NAD+ synthase: nadE (MM221_20850).

## Pantothenate biosynthesis, valine/L-aspartate => pantothenate (module M00119, complete in this genome)
Step 1: L-Valine <=> 3-Methyl-2-oxobutanoic acid. Reaction R01214 (ilvE, MM221_20045), as in step 5 of module M00019.
Step 2: 3-Methyl-2-oxobutanoic acid <=> 2-Dehydropantoate. 5,10-Methylenetetrahydrofolate + 3-Methyl-2-oxobutanoic acid + H2O <=> Tetrahydrofolate + 2-Dehydropantoate (R01226, EC 2.1.2.11). Catalysed by 3-methyl-2-oxobutanoate hydroxymethyltransferase: panB (MM221_19265).
Step 3: 2-Dehydropantoate <=> (R)-Pantoate. (R)-Pantoate + NADP+ <=> 2-Dehydropantoate + NADPH + H+ (R02472, EC 1.1.1.169). Catalysed by 2-dehydropantoate 2-reductase: MM221_16600.
Step 4: New starting compound: L-Aspartate <=> beta-Alanine. L-Aspartate <=> beta-Alanine + CO2 (R00489, EC 4.1.1.11). Catalysed by aspartate 1-decarboxylase: panD (MM221_19275).
Step 5: (R)-Pantoate + beta-Alanine <=> Pantothenate. ATP + (R)-Pantoate + beta-Alanine <=> AMP + Diphosphate + Pantothenate (R02473, EC 6.3.2.1). Catalysed by pantoate--beta-alanine ligase: panC (MM221_19270).

## Pentose phosphate pathway, non-oxidative phase, fructose-6P => ribose-5P (module M00007, complete in this genome)
Step 1: D-Fructose 6-phosphate + D-Glyceraldehyde 3-phosphate <=> D-Erythrose 4-phosphate + D-Xylulose 5-phosphate (R01067, EC 2.2.1.1). Catalysed by transketolase: MM221_08215, MM221_08220, tkt (MM221_21060).
Step 2: D-Erythrose 4-phosphate + D-Fructose 6-phosphate <=> Sedoheptulose 7-phosphate + D-Glyceraldehyde 3-phosphate. Sedoheptulose 7-phosphate + D-Glyceraldehyde 3-phosphate <=> D-Erythrose 4-phosphate + D-Fructose 6-phosphate (R08575, EC 2.2.1.2). Catalysed by transaldolase: fsa (MM221_06955).
